GCA_000026225.1 (dienerlab/2026_strain_course): PWY-8279
Organism: an organism or community that the file does not name
112 reactions and 14 genes.

- ATP + CoA + Butyrate → PPi + H+ + AMP + Butyryl-CoA in the cytosol. Butanoate:CoA ligase (AMP-forming) (EC 6.2.1.2, 6.2.1.3), encoded by CU928158_2_1190 or CU928158_2_42.
- ATP + CoA + Palmitate → PPi + H+ + AMP + Palmitoyl-CoA in the cytosol. Palmitate:CoA ligase (AMP-forming) (EC 6.2.1.2, 6.2.1.3), encoded by CU928158_2_1190 or CU928158_2_42.
- ATP + CoA + fa1 → PPi + AMP + fa1coa in the cytosol. FACOAL140(ISO) (EC 6.2.1.2, 6.2.1.3), encoded by CU928158_2_1190 or CU928158_2_42.
- ATP + CoA + fa4 → PPi + AMP + fa4coa in the cytosol. FACOAL150(anteiso) (EC 6.2.1.2, 6.2.1.3), encoded by CU928158_2_1190 or CU928158_2_42.
- ATP + CoA + fa3 → PPi + AMP + fa3coa in the cytosol. FACOAL150(ISO) (EC 6.2.1.2, 6.2.1.3), encoded by CU928158_2_1190 or CU928158_2_42.
- ATP + CoA + fa6 → PPi + AMP + fa6coa in the cytosol. FACOAL160(ISO) (EC 6.2.1.2, 6.2.1.3), encoded by CU928158_2_1190 or CU928158_2_42.
- ATP + CoA + fa12 → PPi + AMP + fa12coa in the cytosol. FACOAL170(anteiso) (EC 6.2.1.2, 6.2.1.3), encoded by CU928158_2_1190 or CU928158_2_42.
- ATP + CoA + fa11 → PPi + AMP + fa11coa in the cytosol. FACOAL170(ISO) (EC 6.2.1.2, 6.2.1.3), encoded by CU928158_2_1190 or CU928158_2_42.
- (R)-3-Hydroxybutanoyl-[acyl-carrier protein] → H2O + But-2-enoyl-[acyl-carrier protein] in the cytosol. (3R)-3-Hydroxybutanoyl-[acyl-carrier-protein] hydro-lyase (EC 4.2.1.59), encoded by CU928158_2_1016 or CU928158_2_195.
- H+ + NADPH + But-2-enoyl-[acyl-carrier protein] → NADP + Butyryl-ACP in the cytosol. Butyryl-[acyl-carrier protein]:malonyl-CoA C-acyltransferase(decarboxylating, oxoacyl- and enoyl-reducing and thioester-hydrolysing) (EC 1.3.1.10, 1.3.1.104, 1.3.1.39), encoded by CU928158_2_1570.
- H+ + Butyryl-ACP + Malonyl-acyl-carrierprotein- → CO2 + 3-Oxohexanoyl-[acp] + ACP in the cytosol. butyryl-[acyl-carrier protein]:malonyl-[acyl-carrier-protein] C-acyltransferase (decarboxylating) (EC 2.3.1.179, 2.3.1.41), encoded by CU928158_2_1190 or CU928158_2_1733 or CU928158_2_1737 or CU928158_2_3296 or CU928158_2_42 or CU928158_2_777.
- NADP + D-3-Hydroxyhexanoyl-[acp] ⇌ H+ + NADPH + 3-Oxohexanoyl-[acp] in the cytosol. (3R)-3-Hydroxyhexanoyl-[acyl-carrier-protein]:NADP+ oxidoreductase (EC 1.1.1.100), encoded by CU928158_2_1190 or CU928158_2_1735 or CU928158_2_3295 or CU928158_2_42.
- (R)-3-Hydroxyacyl-[acyl-carrier protein] ⇌ H2O + But-2-enoyl-[acyl-carrier protein] in the cytosol. 3-hydroxyacyl-[acyl-carrier-protein] dehydratase (n-C4:0) (EC 4.2.1.59), encoded by CU928158_2_1016 or CU928158_2_195.
- D-3-Hydroxyhexanoyl-[acp] ⇌ H2O + (2E)-Hexenoyl-[acp] in the cytosol. (3R)-3-Hydroxybutanoyl-[acyl-carrier-protein] hydro-lyase (EC 4.2.1.59), encoded by CU928158_2_1016 or CU928158_2_1190 or CU928158_2_195 or CU928158_2_42.
- H+ + NADPH + (2E)-Hexenoyl-[acp] → NADP + Hexanoyl-ACP in the cytosol. Hexanoyl-[acyl-carrier protein]:oxoacyl- and enoyl-reducing and thioester-hydrolysing) (EC 1.3.1.10, 1.3.1.104, 1.3.1.39), encoded by CU928158_2_1190 or CU928158_2_1570 or CU928158_2_42.
- H+ + Hexanoyl-ACP + Malonyl-acyl-carrierprotein- → CO2 + 3-oxooctanoyl-acp + ACP in the cytosol. hexanoyl-[acyl-carrier protein]:malonyl-[acyl-carrier-protein] C-acyltransferase (decarboxylating) (EC 2.3.1.179, 2.3.1.41), encoded by CU928158_2_1190 or CU928158_2_1733 or CU928158_2_1737 or CU928158_2_3296 or CU928158_2_42 or CU928158_2_777.
- NADP + (R)-3-Hydroxyoctanoyl-[acyl-carrier protein] ⇌ H+ + NADPH + 3-oxooctanoyl-acp in the cytosol. (3R)-3-Hydroxyoctanoyl-[acyl-carrier-protein]:NADP+ oxidoreductase (EC 1.1.1.100), encoded by CU928158_2_1190 or CU928158_2_1735 or CU928158_2_3295 or CU928158_2_42.
- R-3-hydroxypalmitoyl-acyl-carrierprotein- ⇌ H2O + (2E)-Hexadecenoyl-[acp] in the cytosol. (3R)-3-Hydroxypalmitoyl-[acyl-carrier-protein] hydro-lyase (EC 4.2.1.59), encoded by CU928158_2_1016 or CU928158_2_1190 or CU928158_2_195 or CU928158_2_42.
- H+ + NADPH + (2E)-Hexadecenoyl-[acp] → NADP + hexadecanoyl-acp in the cytosol. Hexadecanoyl-[acyl-carrier protein:malonyl-CoA C-acyltransferase(decarboxylating, oxoacyl- and enoyl-reducing and thioester-hydrolysing) (EC 1.3.1.10, 1.3.1.104, 1.3.1.39), encoded by CU928158_2_1190 or CU928158_2_1570 or CU928158_2_42.
- H+ + NADPH + (2E)-Hexadecenoyl-[acp] ⇌ NADP + Palmitoyl-ACP in the cytosol. trans hexadecenoyl-[acp] reductase (NADPH, B-specific) (EC 1.3.1.10, 1.3.1.104, 1.3.1.39), encoded by CU928158_2_1570.
- H+ + Malonyl-acyl-carrierprotein- + Palmitoyl-ACP → CO2 + ACP + 3-Oxooctadecanoyl-[acyl-carrier protein] in the cytosol. 3-oxoacyl-[acyl-carrier-protein] synthase (n-C18:0) (EC 2.3.1.179, 2.3.1.41), encoded by CU928158_2_1733 or CU928158_2_3296 or CU928158_2_777.
- H+ + NADPH + 3-Oxooctadecanoyl-[acyl-carrier protein] ⇌ NADP + R-3-Hydroxyoctadecanoyl-acyl-carrierprotein- in the cytosol. 3-oxoacyl-[acyl-carrier-protein] reductase (n-C18:0) (EC 1.1.1.100), encoded by CU928158_2_1735 or CU928158_2_3295.
- R-3-Hydroxyoctadecanoyl-acyl-carrierprotein- → H2O + trans-octadec-2-enoyl-[acyl-carrier protein] in the cytosol. 3-hydroxyacyl-[acyl-carrier-protein] dehydratase (n-C18:0) (EC 4.2.1.59), encoded by CU928158_2_1016 or CU928158_2_195.
- (R)-3-Hydroxyoctanoyl-[acyl-carrier protein] → H2O + (2E)-Octenoyl-[acp] in the cytosol. (3R)-3-Hydroxybutanoyl-[acyl-carrier-protein] hydro-lyase (EC 4.2.1.59), encoded by CU928158_2_1016 or CU928158_2_1190 or CU928158_2_195 or CU928158_2_42.
- H+ + NADPH + (2E)-Octenoyl-[acp] → NADP + Octanoyl-ACP in the cytosol. Octanoyl-[acyl-carrier protein]:malonyl-CoA C-acyltransferase(decarboxylating, oxoacyl- and enoyl-reducing and thioester-hydrolysing) (EC 1.3.1.10, 1.3.1.104, 1.3.1.39), encoded by CU928158_2_1190 or CU928158_2_1570 or CU928158_2_42.
- H+ + Octanoyl-ACP + Malonyl-acyl-carrierprotein- → CO2 + 3-oxodecanoyl-acp + ACP in the cytosol. Octanoyl-[acyl-carrier protein]:malonyl-[acyl-carrier-protein] C-acyltransferase (decarboxylating) (EC 2.3.1.179, 2.3.1.41), encoded by CU928158_2_1190 or CU928158_2_1733 or CU928158_2_1737 or CU928158_2_3296 or CU928158_2_42 or CU928158_2_777.
- H+ + NADPH + 3-oxodecanoyl-acp → NADP + (R)-3-Hydroxydecanoyl-[acyl-carrier protein] in the cytosol. (3R)-3-Hydroxydecanoyl-[acyl-carrier-protein]:NADP+ oxidoreductase (EC 1.1.1.100), encoded by CU928158_2_1190 or CU928158_2_1735 or CU928158_2_3295 or CU928158_2_42.
- (R)-3-Hydroxydecanoyl-[acyl-carrier protein] ⇌ H2O + (2E)-Decenoyl-[acp] in the cytosol. (3R)-3-Hydroxybutanoyl-[acyl-carrier-protein] hydro-lyase (EC 4.2.1.59), encoded by CU928158_2_1016 or CU928158_2_1190 or CU928158_2_195 or CU928158_2_42.
- H+ + NADPH + (2E)-Decenoyl-[acp] → NADP + Decanoyl-ACP in the cytosol. Decanoyl-[acyl-carrier protein]:malonyl-CoA C-acyltransferase(decarboxylating, oxoacyl- and enoyl-reducing and thioester-hydrolysing) (EC 1.3.1.10, 1.3.1.104, 1.3.1.39), encoded by CU928158_2_1190 or CU928158_2_1570 or CU928158_2_42.
- H+ + Decanoyl-ACP + Malonyl-acyl-carrierprotein- → CO2 + 3-oxododecanoyl-acp + ACP in the cytosol. Decanoyl-[acyl-carrier protein]:malonyl-[acyl-carrier-protein] C-acyltransferase (decarboxylating) (EC 2.3.1.179, 2.3.1.41), encoded by CU928158_2_1190 or CU928158_2_1733 or CU928158_2_1737 or CU928158_2_3296 or CU928158_2_42 or CU928158_2_777.
- NADP + D-3-Hydroxydodecanoyl-[acp] ⇌ H+ + NADPH + 3-oxododecanoyl-acp in the cytosol. (3R)-3-Hydroxydodecanoyl-[acyl-carrier-protein]:NADP+ oxidoreductase (EC 1.1.1.100), encoded by CU928158_2_1190 or CU928158_2_1735 or CU928158_2_3295 or CU928158_2_42.
- H2O + Decanoyl-ACP → H+ + ACP + Decanoate in the cytosol. fatty-acyl-ACP hydrolase (EC 3.1.2.14), encoded by CU928158_2_505.
- ATP + CoA + Decanoate → PPi + H+ + AMP + Decanoyl-CoA in the cytosol. fatty-acid--CoA ligase (decanoate), peroxisomal (EC 6.2.1.2, 6.2.1.3), encoded by CU928158_2_1190 or CU928158_2_42.
- H2O + Octanoyl-ACP → H+ + ACP + octanoate in the cytosol. fatty-acyl-ACP hydrolase (EC 3.1.2.14), encoded by CU928158_2_505.
- ATP + CoA + octanoate → PPi + H+ + AMP + Octanoyl-CoA in the cytosol. octanoyl-CoA ligase (EC 6.2.1.2, 6.2.1.3), encoded by CU928158_2_1190 or CU928158_2_42.
- HMA ⇌ H2O + (2E)-Tetradecenoyl-[acp] in the cytosol. (3R)-3-Hydroxypalmitoyl-[acyl-carrier-protein] hydro-lyase (EC 4.2.1.59), encoded by CU928158_2_1016 or CU928158_2_1190 or CU928158_2_195 or CU928158_2_42.
- H+ + NADPH + (2E)-Tetradecenoyl-[acp] → NADP + Myristoyl-ACP in the cytosol. Tetradecanoyl-[acyl-carrier protein]:malonyl-CoA C-acyltransferase(decarboxylating, oxoacyl- and enoyl-reducing and thioester-hydrolysing) (EC 1.3.1.10, 1.3.1.104, 1.3.1.39), encoded by CU928158_2_1190 or CU928158_2_1570 or CU928158_2_42.
- H+ + Myristoyl-ACP + Malonyl-acyl-carrierprotein- → CO2 + 3-oxohexadecanoyl-acp + ACP in the cytosol. Tetradecanoyl-[acyl-carrier protein]:malonyl-[acyl-carrier-protein] C-acyltransferase (decarboxylating) (EC 2.3.1.179, 2.3.1.41), encoded by CU928158_2_1190 or CU928158_2_1733 or CU928158_2_1737 or CU928158_2_3296 or CU928158_2_42 or CU928158_2_777.
- NADP + R-3-hydroxypalmitoyl-acyl-carrierprotein- ⇌ H+ + NADPH + 3-oxohexadecanoyl-acp in the cytosol. (3R)-3-Hydroxypalmitoyl-[acyl-carrier-protein]:NADP+ oxidoreductase (EC 1.1.1.100), encoded by CU928158_2_1190 or CU928158_2_1735 or CU928158_2_3295 or CU928158_2_42.
- H2O + Myristoyl-ACP → H+ + ACP + Myristic acid in the cytosol. fatty-acyl-ACP hydrolase (EC 3.1.2.14), encoded by CU928158_2_505.
- ATP + CoA + Myristic acid → PPi + H+ + AMP + Myristoyl-CoA in the cytosol. acyl-coenzyme A ligase (EC 6.2.1.2, 6.2.1.3), encoded by CU928158_2_1190 or CU928158_2_42.
- NADP + (R)-3-Hydroxybutanoyl-[acyl-carrier protein] ⇌ H+ + NADPH + Acetoacetyl-ACP in the cytosol. (3R)-3-Hydroxybutanoyl-[acyl-carrier protein]:NADP+ oxidoreductase (EC 1.1.1.100), encoded by CU928158_2_1190 or CU928158_2_1735 or CU928158_2_3295 or CU928158_2_42.
- NADP + HMA ⇌ H+ + NADPH + 3-oxotetradecanoyl-acp in the cytosol. (3R)-3-Hydroxytetradecanoyl-[acyl-carrier-protein]:NADP+ oxidoreductase (EC 1.1.1.100), encoded by CU928158_2_1190 or CU928158_2_1735 or CU928158_2_3295 or CU928158_2_42.
- H+ + Malonyl-acyl-carrierprotein- + Acetyl-ACP → CO2 + Acetoacetyl-ACP + ACP in the cytosol. Acyl-[acyl-carrier-protein]:malonyl-[acyl-carrier-protein] C-acyltransferase (decarboxylating) (EC 2.3.1.179, 2.3.1.41), encoded by CU928158_2_1190 or CU928158_2_1733 or CU928158_2_1737 or CU928158_2_3296 or CU928158_2_42 or CU928158_2_777.
- H+ + NADPH + (2E)-Dodecenoyl-[acp] → NADP + Dodecanoyl-ACP in the cytosol. Dodecanoyl-[acyl-carrier protein]: malonyl-CoA C-acyltransferase(decarboxylating, oxoacyl- and enoyl-reducing and thioester-hydrolysing) (EC 1.3.1.10, 1.3.1.104, 1.3.1.39), encoded by CU928158_2_1190 or CU928158_2_1570 or CU928158_2_42.
- H+ + Dodecanoyl-ACP + Malonyl-acyl-carrierprotein- → CO2 + 3-oxotetradecanoyl-acp + ACP in the cytosol. dodecanoyl-[acyl-carrier-protein]:malonyl-[acyl-carrier-protein] C-acyltransferase (decarboxylating) (EC 2.3.1.179, 2.3.1.41), encoded by CU928158_2_1190 or CU928158_2_1733 or CU928158_2_1737 or CU928158_2_3296 or CU928158_2_42 or CU928158_2_777.
- H2O + Dodecanoyl-ACP → H+ + ACP + ddca in the cytosol. Dodecanoyl-[acyl-carrier-protein] hydrolase (EC 3.1.2.14), encoded by CU928158_2_3272 or CU928158_2_492 or CU928158_2_505.
- ATP + CoA + ddca → PPi + H+ + AMP + Lauroyl-CoA in the cytosol. acyl-coenzyme A ligase (EC 6.2.1.2, 6.2.1.3), encoded by CU928158_2_1190 or CU928158_2_42.
- H+ + NADPH + 4-methyl-3-oxo-hexanoyl-ACP ⇌ NADP + 4-methyl-3-hydroxy-hexanoyl-ACP in the cytosol. 4-methyl-3-oxo-hexanoyl-ACP:NADP+ oxidoreductase (EC 1.1.1.100), encoded by CU928158_2_1735 or CU928158_2_3295.
- H+ + NADPH + 6-methyl-3-oxo-octanoyl-ACP ⇌ NADP + 6-methyl-3-hydroxy-octanoyl-ACP in the cytosol. 6-methyl-3-oxo-octanoyl-ACP:NADP+ oxidoreductase (EC 1.1.1.100), encoded by CU928158_2_1735 or CU928158_2_3295.
- H+ + NADPH + 8-methyl-3-oxo-decanoyl-ACP ⇌ NADP + 8-methyl-3-hydroxy-decanoyl-ACP in the cytosol. 8-methyl-3-oxo-decanoyl-ACP:NADP+ oxidoreductase (EC 1.1.1.100), encoded by CU928158_2_1735 or CU928158_2_3295.
- H+ + NADPH + 10-methyl-3-oxo-dodecanoyl-ACP ⇌ NADP + 10-methyl-3-hydroxy-dodecanoyl-ACP in the cytosol. 10-methyl-3-oxo-dodecanoyl-ACP:NADP+ oxidoreductase (EC 1.1.1.100), encoded by CU928158_2_1735 or CU928158_2_3295.
- H+ + NADPH + 12-methyl-3-oxo-tetra-decanoyl-ACP ⇌ NADP + 12-methyl-3-hydroxy-tetra-decanoyl-ACP in the cytosol. 12-methyl-3-oxo-tetra-decanoyl-ACP:NADP+ oxidoreductase (EC 1.1.1.100), encoded by CU928158_2_1735 or CU928158_2_3295.
- H+ + NADPH + 14-methyl-3-oxo-hexa-decanoyl-ACP ⇌ NADP + 14-methyl-3-hydroxy-hexa-decanoyl-ACP in the cytosol. 14-methyl-3-oxo-hexa-decanoyl-ACP:NADP+ oxidoreductase (EC 1.1.1.100), encoded by CU928158_2_1735 or CU928158_2_3295.
- H+ + NADPH + 5-methyl-3-oxo-hexanoyl-ACP ⇌ NADP + 5-methyl-3-hydroxy-hexanoyl-ACP in the cytosol. 5-methyl-3-oxo-hexanoyl-ACP:NADP+ oxidoreductase (EC 1.1.1.100), encoded by CU928158_2_1735 or CU928158_2_3295.
- H+ + NADPH + 7-methyl-3-oxo-octanoyl-ACP ⇌ NADP + 7-methyl-3-hydroxy-octanoyl-ACP in the cytosol. 7-methyl-3-oxo-octanoyl-ACP:NADP+ oxidoreductase (EC 1.1.1.100), encoded by CU928158_2_1735 or CU928158_2_3295.
- H+ + NADPH + 9-methyl-3-oxo-decanoyl-ACP ⇌ NADP + 9-methyl-3-hydroxy-decanoyl-ACP in the cytosol. 9-methyl-3-oxo-decanoyl-ACP:NADP+ oxidoreductase (EC 1.1.1.100), encoded by CU928158_2_1735 or CU928158_2_3295.
- H+ + NADPH + 11-methyl-3-oxo-dodecanoyl-ACP ⇌ NADP + 11-methyl-3-hydroxy-dodecanoyl-ACP in the cytosol. 11-methyl-3-oxo-dodecanoyl-ACP:NADP+ oxidoreductase (EC 1.1.1.100), encoded by CU928158_2_1735 or CU928158_2_3295.
- H+ + NADPH + 13-methyl-3-oxo-tetra-decanoyl-ACP ⇌ NADP + 13-methyl-3-hydroxy-tetra-decanoyl-ACP in the cytosol. 13-methyl-3-oxo-tetra-decanoyl-ACP:NADP+ oxidoreductase (EC 1.1.1.100), encoded by CU928158_2_1735 or CU928158_2_3295.
- H+ + NADPH + 15-methyl-3-oxo-hexa-decanoyl-ACP ⇌ NADP + 15-methyl-3-hydroxy-hexa-decanoyl-ACP in the cytosol. 15-methyl-3-oxo-hexa-decanoyl-ACP:NADP+ oxidoreductase (EC 1.1.1.100), encoded by CU928158_2_1735 or CU928158_2_3295.
- H+ + NADPH + 4-methyl-3-oxo-pentanoyl-ACP ⇌ NADP + 4-methyl-3-hydroxy-pentanoyl-ACP in the cytosol. 4-methyl-3-oxo-pentanoyl-ACP:NADP+ oxidoreductase (EC 1.1.1.100), encoded by CU928158_2_1735 or CU928158_2_3295.
- H+ + NADPH + 6-methyl-3-oxo-heptanoyl-ACP ⇌ NADP + 6-methyl-3-hydroxy-heptanoyl-ACP in the cytosol. 6-methyl-3-oxo-heptanoyl-ACP:NADP+ oxidoreductase (EC 1.1.1.100), encoded by CU928158_2_1735 or CU928158_2_3295.
- H+ + NADPH + 8-methyl-3-oxo-nonanoyl-ACP ⇌ NADP + 8-methyl-3-hydroxy-nonanoyl-ACP in the cytosol. 8-methyl-3-oxo-nonanoyl-ACP:NADP+ oxidoreductase (EC 1.1.1.100), encoded by CU928158_2_1735 or CU928158_2_3295.
- H+ + NADPH + 10-methyl-3-oxo-undecanoyl-ACP ⇌ NADP + 10-methyl-3-hydroxy-undecanoyl-ACP in the cytosol. 10-methyl-3-oxo-undecanoyl-ACP:NADP+ oxidoreductase (EC 1.1.1.100), encoded by CU928158_2_1735 or CU928158_2_3295.
- H+ + NADPH + 12-methyl-3-oxo-tridecanoyl-ACP ⇌ NADP + 12-methyl-3-hydroxy-tridecanoyl-ACP in the cytosol. 12-methyl-3-oxo-tridecanoyl-ACP:NADP+ oxidoreductase (EC 1.1.1.100), encoded by CU928158_2_1735 or CU928158_2_3295.
- H+ + NADPH + 14-methyl-3-oxo-pentadecanoyl-ACP ⇌ NADP + 14-methyl-3-hydroxy-pentadecanoyl-ACP in the cytosol. 14-methyl-3-oxo-pentadecanoyl-ACP:NADP+ oxidoreductase (EC 1.1.1.100), encoded by CU928158_2_1735 or CU928158_2_3295.
- H+ + NADPH + 3-Oxooctodecanoyl-ACP ⇌ NADP + 3-Hydroxyoctodecanoyl-ACP in the cytosol. 3-Hydroxyoctodecanoyl-ACP:NADP+ oxidoreductase (EC 1.1.1.100), encoded by CU928158_2_1735 or CU928158_2_3295.
- H+ + NADPH + trans-2,3-Dehydroacyl-[acyl-carrier protein] → NADP + Acyl-[acyl-carrier protein] in the cytosol. Acyl-[acyl-carrier protein]:NADP+ oxidoreductase (A-specific) (EC 1.3.1.10, 1.3.1.104, 1.3.1.39), encoded by CU928158_2_1570.
- R-3-hydroxypalmitoyl-acyl-carrierprotein- ⇌ H2O + 2-Hexadecenoyl-[acyl-carrier protein] in the cytosol. (3R)-3-Hydroxypalmitoyl-[acyl-carrier protein] hydro-lyase (EC 4.2.1.59), encoded by CU928158_2_1016 or CU928158_2_195.
- H+ + Malonyl-acyl-carrierprotein- + cis-dec-3-enoyl-[acyl-carrier protein] → CO2 + ACP + 3-oxo-cis-dodec-5-enoyl-[acyl-carrier protein] in the cytosol. 3-oxoacyl-[acyl-carrier-protein] synthase (n-C12:1) (EC 2.3.1.179, 2.3.1.41), encoded by CU928158_2_1733 or CU928158_2_3296 or CU928158_2_777.
- H+ + NADPH + 3-oxo-cis-dodec-5-enoyl-[acyl-carrier protein] ⇌ NADP + (R)-3-hydroxy-cis-dodec-5-enoyl-[acyl-carrier protein] in the cytosol. 3-oxoacyl-[acyl-carrier-protein] reductase (n-C12:1) (EC 1.1.1.100), encoded by CU928158_2_1735 or CU928158_2_3295.
- (R)-3-hydroxy-cis-dodec-5-enoyl-[acyl-carrier protein] → H2O + trans-3-cis-5-dodecenoyl-[acyl-carrier protein] in the cytosol. 3-hydroxyacyl-[acyl-carrier-protein] dehydratase (n-C12:1) (EC 4.2.1.59), encoded by CU928158_2_1016 or CU928158_2_195.
- H+ + NADPH + trans-3-cis-5-dodecenoyl-[acyl-carrier protein] ⇌ NADP + cis-dodec-5-enoyl-[acyl-carrier protein] in the cytosol. enoyl-[acyl-carrier-protein] reductase (NADPH) (n-C12:1) (EC 1.3.1.10, 1.3.1.104, 1.3.1.39), encoded by CU928158_2_1570.
- H+ + Malonyl-acyl-carrierprotein- + cis-dodec-5-enoyl-[acyl-carrier protein] → CO2 + ACP + 3-oxo-cis-myristol-7-eoyl-[acyl-carrier protein] in the cytosol. 3-oxoacyl-[acyl-carrier-protein] synthase (n-C14:1) (EC 2.3.1.179, 2.3.1.41), encoded by CU928158_2_1733 or CU928158_2_3296 or CU928158_2_777.
- H+ + NADPH + 3-oxo-cis-myristol-7-eoyl-[acyl-carrier protein] ⇌ NADP + (R)-3-hydroxy-cis-myristol-7-eoyl-[acyl-carrier protein] in the cytosol. 3-oxoacyl-[acyl-carrier-protein] reductase (n-C14:1) (EC 1.1.1.100), encoded by CU928158_2_1735 or CU928158_2_3295.
- (R)-3-hydroxy-cis-myristol-7-eoyl-[acyl-carrier protein] → H2O + trans-3-cis-7-myristoleoyl-[acyl-carrier protein] in the cytosol. 3-hydroxyacyl-[acyl-carrier-protein] dehydratase (n-C14:1) (EC 4.2.1.59), encoded by CU928158_2_1016 or CU928158_2_195.
- H+ + NADPH + trans-3-cis-7-myristoleoyl-[acyl-carrier protein] ⇌ NADP + Tetradecenoyl-ACP in the cytosol. enoyl-[acyl-carrier-protein] reductase (NADPH) (n-C14:1) (EC 1.3.1.10, 1.3.1.104, 1.3.1.39), encoded by CU928158_2_1570.
- H+ + Malonyl-acyl-carrierprotein- + Tetradecenoyl-ACP → CO2 + ACP + 3-oxo-cis-palm-9-eoyl-[acyl-carrier protein] in the cytosol. 3-oxoacyl-[acyl-carrier-protein] synthase (n-C16:1) (EC 2.3.1.179, 2.3.1.41), encoded by CU928158_2_1733 or CU928158_2_3296 or CU928158_2_777.
- H+ + NADPH + 3-oxo-cis-palm-9-eoyl-[acyl-carrier protein] ⇌ NADP + (R)-3-hydroxy-cis-palm-9-eoyl-[acyl-carrier protein] in the cytosol. 3-oxoacyl-[acyl-carrier-protein] reductase (n-C16:1) (EC 1.1.1.100), encoded by CU928158_2_1735 or CU928158_2_3295.
- (R)-3-hydroxy-cis-palm-9-eoyl-[acyl-carrier protein] → H2O + trans-3-cis-9-palmitoleoyl-[acyl-carrier protein] in the cytosol. 3-hydroxyacyl-[acyl-carrier-protein] dehydratase (n-C16:1) (EC 4.2.1.59), encoded by CU928158_2_1016 or CU928158_2_195.
- H+ + NADPH + trans-3-cis-9-palmitoleoyl-[acyl-carrier protein] ⇌ NADP + Hexadecenoyl-ACP in the cytosol. enoyl-[acyl-carrier-protein] reductase (NADPH) (n-C16:1) (EC 1.3.1.10, 1.3.1.104, 1.3.1.39), encoded by CU928158_2_1570.
- H+ + Malonyl-acyl-carrierprotein- + Hexadecenoyl-ACP → CO2 + ACP + 3-oxo-cis-vacc-11-enoyl-[acyl-carrier protein] in the cytosol. 3-oxoacyl-[acyl-carrier-protein] synthase (n-C18:1) (EC 2.3.1.179, 2.3.1.41), encoded by CU928158_2_1733 or CU928158_2_3296 or CU928158_2_777.
- H+ + NADPH + 3-oxo-cis-vacc-11-enoyl-[acyl-carrier protein] ⇌ NADP + (R)-3-hydroxy-cis-vacc-11-enoyl-[acyl-carrier protein] in the cytosol. 3-oxoacyl-[acyl-carrier-protein] reductase (n-C18:1) (EC 1.1.1.100), encoded by CU928158_2_1735 or CU928158_2_3295.
- (R)-3-hydroxy-cis-vacc-11-enoyl-[acyl-carrier protein] → H2O + trans-3-cis-11-vacceoyl-[acyl-carrier protein] in the cytosol. 3-hydroxyacyl-[acyl-carrier-protein] dehydratase (n-C18:1) (EC 4.2.1.59), encoded by CU928158_2_1016 or CU928158_2_195.
- H+ + NADPH + trans-3-cis-11-vacceoyl-[acyl-carrier protein] ⇌ NADP + Octadecenoyl-ACP in the cytosol. enoyl-[acyl-carrier-protein] reductase (NADPH) (n-C18:1) (EC 1.3.1.10, 1.3.1.104, 1.3.1.39), encoded by CU928158_2_1570.
- ATP [cytosol] + CoA [cytosol] + H+ [extracellular space] + Decanoate [extracellular space] → PPi [cytosol] + 2 H+ [cytosol] + AMP [cytosol] + Decanoyl-CoA [cytosol]. fatty-acid-CoA ligase (decanoate transport via vectoral Co-A coupling) (EC 6.2.1.2, 6.2.1.3), encoded by CU928158_2_1190 or CU928158_2_42.
- ATP [cytosol] + CoA [cytosol] + H+ [extracellular space] + ddca [extracellular space] → PPi [cytosol] + 2 H+ [cytosol] + AMP [cytosol] + Lauroyl-CoA [cytosol]. fatty-acid-CoA ligase (dodecanoate transport via vectoral Co-A coupling) (EC 6.2.1.2, 6.2.1.3), encoded by CU928158_2_1190 or CU928158_2_42.
- ATP [cytosol] + CoA [cytosol] + H+ [extracellular space] + Myristic acid [extracellular space] → PPi [cytosol] + 2 H+ [cytosol] + AMP [cytosol] + Myristoyl-CoA [cytosol]. fatty-acid-CoA ligase (tetradecanoate transport via vectoral Co-A coupling) (EC 6.2.1.2, 6.2.1.3), encoded by CU928158_2_1190 or CU928158_2_42.
- ATP [cytosol] + CoA [cytosol] + H+ [extracellular space] + tetradecenoate [extracellular space] → PPi [cytosol] + H+ [cytosol] + AMP [cytosol] + Tetradecenoyl-CoA [cytosol]. fatty-acid-CoA ligase (tetradecenoate transport via vectoral Co-A coupling) (EC 6.2.1.2, 6.2.1.3), encoded by CU928158_2_1190 or CU928158_2_42.
- ATP [cytosol] + CoA [cytosol] + H+ [extracellular space] + Palmitate [extracellular space] → PPi [cytosol] + 2 H+ [cytosol] + AMP [cytosol] + Palmitoyl-CoA [cytosol]. fatty-acid-CoA ligase (hexadecanoate transport via vectoral Co-A coupling) (EC 6.2.1.2, 6.2.1.3), encoded by CU928158_2_1190 or CU928158_2_42.
- ATP [cytosol] + CoA [cytosol] + H+ [extracellular space] + hexadecenoate [extracellular space] → PPi [cytosol] + H+ [cytosol] + AMP [cytosol] + Hexadecenoyl-CoA [cytosol]. fatty-acid-CoA ligase (hexadecenoate transport via vectoral Co-A coupling) (EC 6.2.1.2, 6.2.1.3), encoded by CU928158_2_1190 or CU928158_2_42.
- ATP [cytosol] + CoA [cytosol] + H+ [extracellular space] + ocdca [extracellular space] → PPi [cytosol] + 2 H+ [cytosol] + AMP [cytosol] + strcoa [cytosol]. fatty-acid-CoA ligase (octadecanoate transport via vectoral Co-A coupling) (EC 6.2.1.2, 6.2.1.3), encoded by CU928158_2_1190 or CU928158_2_42.
- ATP [cytosol] + CoA [cytosol] + H+ [extracellular space] + octadecenoate [extracellular space] → PPi [cytosol] + H+ [cytosol] + AMP [cytosol] + Octadecenoyl-CoA [cytosol]. fatty-acid-CoA ligase (octadecenoate transport via vectoral Co-A coupling) (EC 6.2.1.2, 6.2.1.3), encoded by CU928158_2_1190 or CU928158_2_42.
- ATP [cytosol] + CoA [cytosol] + H+ [extracellular space] + Hexanoate [extracellular space] → PPi [cytosol] + 2 H+ [cytosol] + AMP [cytosol] + Hexanoyl-CoA [cytosol]. fatty-acid-CoA ligase (hexanoate transport via vectoral Co-A coupling) (EC 6.2.1.2, 6.2.1.3), encoded by CU928158_2_1190 or CU928158_2_42.
- ATP [cytosol] + CoA [cytosol] + H+ [extracellular space] + octanoate [extracellular space] → PPi [cytosol] + 2 H+ [cytosol] + AMP [cytosol] + Octanoyl-CoA [cytosol]. fatty-acid-CoA ligase (octanoate transport via vectoral Co-A coupling) (EC 6.2.1.2, 6.2.1.3), encoded by CU928158_2_1190 or CU928158_2_42.
- ATP + CoA + octadecynoate → PPi + AMP + Octadecynoyl-CoA in the cytosol. fatty-acid--CoA ligase (octadecynoate) (EC 6.2.1.2, 6.2.1.3), encoded by CU928158_2_1190 or CU928158_2_42.
- H2O + Octadecanoyl-ACP → H+ + ACP + ocdca in the cytosol. fatty-acyl-ACP hydrolase (EC 3.1.2.14), encoded by CU928158_2_505.
- ATP + CoA + ocdca → PPi + H+ + AMP + strcoa in the cytosol. acyl-coenzyme A ligase (EC 6.2.1.2, 6.2.1.3), encoded by CU928158_2_1190 or CU928158_2_42.
- ATP + CoA + Fatty acid (Iso-C16:1) ⇌ PPi + H+ + AMP + Iso-C16:1 CoA in the cytosol. fatty-acid--CoA ligase (Iso-C16:1) (EC 6.2.1.2, 6.2.1.3), encoded by CU928158_2_1190 or CU928158_2_42.
- ATP + CoA + Fatty acid (Anteiso-C17:1) ⇌ PPi + H+ + AMP + Anteiso-C17:1 CoA in the cytosol. fatty-acid--CoA ligase (anteiso-C17:1) (EC 6.2.1.2, 6.2.1.3), encoded by CU928158_2_1190 or CU928158_2_42.
- ATP + CoA + Fatty acid (Iso-C17:1) ⇌ PPi + H+ + AMP + Iso-C17:1 CoA in the cytosol. fatty-acid--CoA ligase (Iso-C17:1) (EC 6.2.1.2, 6.2.1.3), encoded by CU928158_2_1190 or CU928158_2_42.
- ATP + CoA + fa1 → PPi + AMP + Iso-C14:0 CoA in the cytosol. fatty-acid--CoA ligase (Iso-C14:0) (EC 6.2.1.2, 6.2.1.3), encoded by CU928158_2_1190 or CU928158_2_42.
- ATP + CoA + fa4 → PPi + AMP + Anteiso-C15:0 CoA in the cytosol. fatty-acid--CoA ligase (anteiso-C15:0) (EC 6.2.1.2, 6.2.1.3), encoded by CU928158_2_1190 or CU928158_2_42.
- ATP + CoA + fa3 → PPi + AMP + Iso-C15:0 CoA in the cytosol. fatty-acid--CoA ligase (Iso-C15:0) (EC 6.2.1.2, 6.2.1.3), encoded by CU928158_2_1190 or CU928158_2_42.
- ATP + CoA + fa6 → PPi + AMP + Iso-C16:0 CoA in the cytosol. fatty-acid--CoA ligase (Iso-C16:0) (EC 6.2.1.2, 6.2.1.3), encoded by CU928158_2_1190 or CU928158_2_42.
- ATP + CoA + fa11 → PPi + AMP + Iso-C17:0 CoA in the cytosol. fatty-acid--CoA ligase (Iso-C17:0) (EC 6.2.1.2, 6.2.1.3), encoded by CU928158_2_1190 or CU928158_2_42.
- ATP + CoA + Oleate → PPi + H+ + AMP + cis-octadec-9-enoyl-coa in the cytosol. acyl coa transferase (c18:1(c9)) (EC 6.2.1.2, 6.2.1.3), encoded by CU928158_2_1190 or CU928158_2_42.
- 12 H+ + 8 NADPH + 4 Malonyl-acyl-carrierprotein- + Iso-C6:0 ACP → 4 H2O + 4 CO2 + 8 NADP + 4 ACP + Iso-C14:0 ACP in the cytosol. b-ketoacyl synthetase (Iso-C14:0) (EC 2.3.1.179, 2.3.1.41), encoded by CU928158_2_1733 or CU928158_2_3296 or CU928158_2_777.
- 12 H+ + 8 NADPH + 4 Malonyl-acyl-carrierprotein- + Iso-C7:0 ACP → 4 H2O + 4 CO2 + 8 NADP + 4 ACP + iso-C15:0 ACP in the cytosol. b-ketoacyl synthetase (Iso-C15:0) (EC 2.3.1.179, 2.3.1.41), encoded by CU928158_2_1733 or CU928158_2_3296 or CU928158_2_777.
- 15 H+ + 10 NADPH + 5 Malonyl-acyl-carrierprotein- + Fatty Acid (n-C5:0 ACP) → 5 H2O + 5 CO2 + 10 NADP + 5 ACP + pentadecanoyl-ACP (n-C15:0ACP) in the cytosol. b-ketoacyl synthetase (C15:0) (EC 2.3.1.179, 2.3.1.41), encoded by CU928158_2_1733 or CU928158_2_3296 or CU928158_2_777.
- 15 H+ + 10 NADPH + 5 Malonyl-acyl-carrierprotein- + Iso-C6:0 ACP → 5 H2O + 5 CO2 + 10 NADP + 5 ACP + Iso-C16:0 ACP in the cytosol. b-ketoacyl synthetase (Iso-C16:0) (EC 2.3.1.179, 2.3.1.41), encoded by CU928158_2_1733 or CU928158_2_3296 or CU928158_2_777.
- 18 H+ + 12 NADPH + 6 Malonyl-acyl-carrierprotein- + Fatty Acid (n-C5:0 ACP) → 6 H2O + 6 CO2 + 12 NADP + 6 ACP + heptadecanoyl-ACP (n-C17:0ACP) in the cytosol. b-ketoacyl synthetase (C17:0) (EC 2.3.1.179, 2.3.1.41), encoded by CU928158_2_1733 or CU928158_2_3296 or CU928158_2_777.

Genes: CU928158_2_1190, CU928158_2_42, CU928158_2_1016, CU928158_2_195, CU928158_2_1735, CU928158_2_3295, CU928158_2_1733, CU928158_2_1737, CU928158_2_3296, CU928158_2_777, CU928158_2_1570, CU928158_2_3272, CU928158_2_492, CU928158_2_505